Purine catabolism in Streptococcus mutans TCI 278
Subsystem of AGORA2 Streptococcus mutans TCI 278, a genome-scale metabolic model of Streptococcus mutans TCI 278, version 2.01. It holds 17 reactions and 20 genes.

- 5-amino-1-(5-phospho-D-ribosyl)imidazole-4-carboxylate + H+ => 5-amino-1-(5-phospho-D-ribosyl)imidazole + CO2 in the cytosol. 5aizc decarboxylase (EC 4.1.1.21), encoded by (KC5_RS0100245 and KC5_RS0100250) or KC5_RS0100250 or KC5_RS0100245. MetaNetX MNXR81638.
- 5-Hydroxyisourate + H2O <=> 5-Hydroxy-2-oxo-4-ureido-2,5-dihydro-1H-imidazole-5-carboxylate + H+ in the cytosol. 5-Hydroxyisourate amidohydrolase, encoded by WP_002271375.1 or KC5_RS0105355.
- Adenosine + H2O + H+ => Inosine + Ammonium in the cytosol. Adenosine Deaminase (EC 3.5.4.4), encoded by KC5_RS0105720 or WP_002267283.1. Rhea 24411; KEGG R01560; MetaNetX MNXR95432.
- Inosine + phosphate <=> Hypoxanthine + alpha-D-Ribose 1-phosphate in the cytosol. Purine-Nucleoside Phosphorylase (Inosine) (EC 2.4.2.1, 2.4.2.15), encoded by (KC5_RS0105420 or KC5_RS0105430) or (WP_019320711.1 or WP_019320710.1 or WP_002263785.1). Rhea 27649; KEGG R01863; MetaNetX MNXR103347.
- Deoxyinosine + phosphate <=> 2-Deoxy-D-ribose 1-phosphate + Hypoxanthine in the cytosol. Purine-Nucleoside Phosphorylase (Deoxyinosine) (EC 2.4.2.1, 2.4.2.4), encoded by (KC5_RS0105430 or KC5_RS0105420) or (WP_019320710.1 or WP_002263785.1 or WP_019320711.1). Rhea 27753; KEGG R02748; MetaNetX MNXR103348.
- 2-deoxyadenosine + phosphate <=> 2-Deoxy-D-ribose 1-phosphate + Adenine in the cytosol. Purine-Nucleoside Phosphorylase (Deoxyadenosine) (EC 2.4.2.1), encoded by (KC5_RS0105420 or KC5_RS0105430) or (WP_002263785.1 or WP_019320710.1 or WP_019320711.1). Rhea 27745; KEGG R02557; MetaNetX MNXR103344.
- Deoxyguanosine + phosphate <=> 2-Deoxy-D-ribose 1-phosphate + Guanine in the cytosol. Purine-Nucleoside Phosphorylase (Deoxyguanosine) (EC 2.4.2.1, 2.4.2.4), encoded by (KC5_RS0105420 or KC5_RS0105430) or (WP_019320711.1 or WP_002263785.1 or WP_019320710.1). Rhea 27741; KEGG R01969; MetaNetX MNXR103346.
- Guanine + H2O + H+ => Ammonium + Xanthine in the cytosol. Guanine Deaminase (EC 3.5.4.3), encoded by WP_002267283.1 or KC5_RS0105720. Rhea 14668; KEGG R01676; MetaNetX MNXR100464.
- H2O + Xanthine <=> 5-Ureido-4-imidazole carboxylate + H+ in the cytosol. Xanthine hydrolysis, encoded by KC5_RS0105375.
- 5-Ureido-4-imidazole carboxylate + H2O + 2 H+ <=> 4-Amino-5-imidazolecarboxylic acid + CO2 + Ammonium in the cytosol. 5-Ureido-4-imidazole carboxylate hydrolase, encoded by WP_002273609.1 or KC5_RS0101065.
- Diphosphate + Xanthosine 5-phosphate <=> 5-Phospho-alpha-D-ribose 1-diphosphate + Xanthine in the cytosol. Xanthine phosphoribosyltransferase, reversible (EC 2.4.2.22, 2.4.2.8), encoded by hpt or KC5_RS0100060. MetaNetX MNXR70076.
- Guanosine + phosphate <=> Guanine + alpha-D-Ribose 1-phosphate in the cytosol. Purine-Nucleoside Phosphorylase (Guanosine) (EC 2.4.2.1, 2.4.2.15), encoded by (KC5_RS0105430 or KC5_RS0105420) or (WP_019320711.1 or WP_019320710.1 or WP_002263785.1). Rhea 13236; KEGG R02147; MetaNetX MNXR103345.
- Nebularine + phosphate <=> Purine + alpha-D-Ribose 1-phosphate in the cytosol. Purine nucleoside:orthophosphate ribosyltransferase, encoded by WP_019320711.1 or WP_002263785.1 or WP_019320710.1.
- phosphate + Urate-3-ribonucleoside <=> alpha-D-Ribose 1-phosphate + Urate in the cytosol. Urate-3-ribonucleoside:orthophosphate D-ribosyltransferase, encoded by WP_002273915.1 or KC5_RS0104960.
- N-Formimidoylglycine <=> 4-Imidazolone + H2O + H+ in the cytosol. N-Formiminoglycine hydroxylase, encoded by KC5_RS0105375.
- H2O + IMP => Inosine + phosphate in the cytosol. 5-Nucleotidase (IMP) (EC 3.1.3.5, 3.1.3.99), encoded by KC5_RS0105350 or WP_019320717.1. Rhea 27721; KEGG R01126; MetaNetX MNXR102030.
- H2O + Ureidoglycine <=> Ammonium + (-)-Ureidoglycolate in the cytosol. Ureidoglycine aminohydrolase (EC 3.5.3.26), encoded by WP_002273609.1 or KC5_RS0101065. MetaNetX MNXR84385.